Citrate cycle (TCA cycle) - Alteromonas sp. OM2203
KEGG pathway altz00020
Organism: Alteromonas sp. OM2203 (Prokaryotes > Bacteria > other Gammaproteobacteria > Alteromonas)
Projected from a reference pathway through KEGG orthologs, so not all of it need apply to this organism.
Only part of this genome's gene assignments is listed here.
Class: Metabolism > Carbohydrate metabolism

Citrate cycle, second carbon oxidation, 2-oxoglutarate => oxaloacetate (module M00011, complete in this genome)
Step 1: 2-Oxoglutarate + Enzyme N6-(lipoyl)lysine => [Dihydrolipoyllysine-residue succinyltransferase] S-succinyldihydrolipoyllysine. Reaction R00621 then R03316 or R01700.
Step 2: [Dihydrolipoyllysine-residue succinyltransferase] S-succinyldihydrolipoyllysine <=> Succinyl-CoA + Enzyme N6-(dihydrolipoyl)lysine. Succinyl-CoA + Enzyme N6-(dihydrolipoyl)lysine <=> CoA + [Dihydrolipoyllysine-residue succinyltransferase] S-succinyldihydrolipoyllysine (R02570, EC 2.3.1.61). Catalysed by 2-oxoglutarate dehydrogenase E2 component (dihydrolipoamide succinyltransferase): odhB (ACM0P2_10060).
Step 3: Enzyme N6-(dihydrolipoyl)lysine <=> Enzyme N6-(lipoyl)lysine. Enzyme N6-(dihydrolipoyl)lysine + NAD+ <=> Enzyme N6-(lipoyl)lysine + NADH + H+ (R07618, EC 1.8.1.4). Catalysed by dihydrolipoyl dehydrogenase: lpdA (ACM0P2_14720).
Step 4: Succinyl-CoA <=> Succinate. ATP + Succinate + CoA <=> ADP + Orthophosphate + Succinyl-CoA (R00405, EC 6.2.1.5). Catalysed by succinyl-CoA synthetase alpha subunit: sucD (ACM0P2_10070); succinyl-CoA synthetase beta subunit: sucC (ACM0P2_10065).
Step 5: Succinate <=> Fumarate. Quinone + Succinate <=> Hydroquinone + Fumarate (R02164, EC 1.3.5.1). Catalysed by succinate dehydrogenase flavoprotein subunit: sdhA (ACM0P2_10045); succinate dehydrogenase membrane anchor subunit: sdhD (ACM0P2_10040).
Step 6: Fumarate <=> (S)-Malate. Reaction R01082.
Step 7: (S)-Malate <=> Oxaloacetate. (S)-Malate + NAD+ <=> Oxaloacetate + NADH + H+ (R00342, EC 1.1.1.37). Catalysed by malate dehydrogenase: mdh (ACM0P2_16850).

Pyruvate oxidation, pyruvate => acetyl-CoA (module M00307, complete in this genome)
Step 1: Pyruvate + Thiamin diphosphate => 2-(alpha-Hydroxyethyl)thiamine diphosphate. Pyruvate + Thiamin diphosphate <=> 2-(alpha-Hydroxyethyl)thiamine diphosphate + CO2 (R00014, EC 1.2.4.1). Catalysed by pyruvate dehydrogenase E1 component: aceE (ACM0P2_14730).
Step 2: 2-(alpha-Hydroxyethyl)thiamine diphosphate + Enzyme N6-(lipoyl)lysine <=> [Dihydrolipoyllysine-residue acetyltransferase] S-acetyldihydrolipoyllysine + Thiamin diphosphate (R03270, EC 1.2.4.1). Catalysed by pyruvate dehydrogenase E1 component: aceE.
Step 3: [Dihydrolipoyllysine-residue acetyltransferase] S-acetyldihydrolipoyllysine <=> Acetyl-CoA + Enzyme N6-(dihydrolipoyl)lysine. Acetyl-CoA + Enzyme N6-(dihydrolipoyl)lysine <=> CoA + [Dihydrolipoyllysine-residue acetyltransferase] S-acetyldihydrolipoyllysine (R02569, EC 2.3.1.12). Catalysed by pyruvate dehydrogenase E2 component (dihydrolipoyllysine-residue acetyltransferase): aceF (ACM0P2_14725).
  Alternative to steps 1-3: Pyruvate => Acetyl-CoA. Pyruvate + CoA + NAD+ <=> Acetyl-CoA + CO2 + NADH + H+ (R00209, EC 1.2.1.104). Catalysed by pyruvate dehydrogenase E1 component: aceE; dihydrolipoyl dehydrogenase: lpdA; pyruvate dehydrogenase E2 component (dihydrolipoyllysine-residue acetyltransferase): aceF.
Step 4: Enzyme N6-(dihydrolipoyl)lysine <=> Enzyme N6-(lipoyl)lysine. Reaction R07618 (lpdA), as in step 3 of module M00011.

Citrate cycle, first carbon oxidation, oxaloacetate => 2-oxoglutarate (module M00010, complete in this genome)
Step 1: Oxaloacetate + Acetyl-CoA <=> Citrate. Citrate + CoA <=> Acetyl-CoA + H2O + Oxaloacetate (R00351, EC 2.3.3.5). Catalysed by 2-methylcitrate synthase: prpC (ACM0P2_15355).
Step 2: Citrate <=> Isocitrate. Citrate <=> cis-Aconitate + H2O (R01325, EC 4.2.1.3). Catalysed by aconitate hydratase A / 2-methylisocitrate dehydratase: acnA (ACM0P2_01615). Then: Isocitrate <=> cis-Aconitate + H2O (R01900, EC 4.2.1.3). Catalysed by aconitate hydratase A / 2-methylisocitrate dehydratase: acnA. Alternatively: Citrate <=> Isocitrate (R01324, EC 4.2.1.3). Catalysed by aconitate hydratase A / 2-methylisocitrate dehydratase: acnA.
Step 3: Isocitrate => 2-Oxoglutarate. Reaction R01899 then R00268 or R00267 or R00709.

Modules complete in this genome
  Citrate cycle, first carbon oxidation, oxaloacetate => 2-oxoglutarate (M00010)
  Citrate cycle, second carbon oxidation, 2-oxoglutarate => oxaloacetate (M00011)
  Gluconeogenesis, oxaloacetate => fructose-6P (M00003)
  Pyruvate oxidation, pyruvate => acetyl-CoA (M00307)
  Methylcitrate cycle (M00982)
